One subsystem of SRR9275057.asm1 (Gibbons-Lab/2021_microbiome_course_data), a genome-scale metabolic model of an organism or community that the file does not name: 9 reactions and 5 genes.
The model file names no subsystems; reactions are grouped by the subsystem or pathway that their identifiers have in BiGG, VMH, KEGG or MetaCyc, so a group may be only a fragment of its pathway.

reaction | equation | compartment | EC | gene rule | PMID
3-hydroxyacyl-CoA dehydratase (3-hydroxyisobutyryl-CoA) (mitochondria) | 2-Methylprop-2-enoyl-CoA + H2O → (S)-3-Hydroxyisobutyryl-CoA | cytosol | 4.2.1.17 | k141_54_4 | -
2 Methylprop 2 enoyl CoA  2 Methylbut 2 enoyl CoA | Trans-2-Methylbut-2-enoyl-CoA + H2O → (S)-3-Hydroxy-2-methylbutyryl-CoA | cytosol | 4.2.1.17 | k141_54_4 | -
3 hydroxyacyl CoA dehydrogenase  2 Methylacetoacetyl CoA | (S)-3-Hydroxy-2-methylbutyryl-CoA + NAD+ ⇌ 2-Methyl-3-acetoacetyl-CoA + H+ + NADH | cytosol | 1.1.1.178, 1.1.1.35 | k141_90_32 | -
2-Methylacetyl-CoA thiolase | 2-Methyl-3-acetoacetyl-CoA + CoA → Acetyl-CoA + Propanoyl-CoA | cytosol | 2.3.1.16, 2.3.1.9 | - | -
Methylcrotonoyl-CoA carboxylase | 3-Methylbut-2-enoyl-CoA + ATP + Bicarbonate → 3-Methylglutaconyl-CoA + ADP + H+ + Phosphate | cytosol | 6.4.1.4 | k141_44_2 | -
Methylglutaconyl-CoA hydratase | 3-Methylglutaconyl-CoA + H2O ⇌ Hydroxymethylglutaryl CoA | cytosol | 4.2.1.18 | - | -
2-oxoisovalerate dehydrogenase (acylating; 4-methyl-2-oxopentaoate) | 4-Methyl-2-oxopentanoate + CoA + NAD+ ⇌ CO2 + Isovaleryl-CoA + NADH | cytosol | 1.2.1.25 | k141_70_141 or (k141_70_141 and k141_90_13) | -
2-oxoisovalerate dehydrogenase (acylating; 3-methyl-2-oxobutanoate) | 3-Methyl-2-oxobutanoate + CoA + NAD+ → CO2 + Isobutyryl-CoA + NADH | cytosol | 1.2.1.25 | k141_70_141 or (k141_70_141 and k141_90_13) | -
2-oxoisovalerate dehydrogenase (acylating; 3-methyl-2-oxopentanoate) | (S)-3-Methyl-2-oxopentanoate + CoA + NAD+ → 2-Methylbutanoyl-CoA + CO2 + NADH | cytosol | 1.2.1.25 | k141_70_141 or (k141_70_141 and k141_90_13) | -

Genes: k141_54_4, k141_90_32, k141_44_2, k141_70_141, k141_90_13

Subsystem: Valine, leucine and isoleucine degradation